bin_48 (hariszaf/microbetag): Pentose and glucuronate interconversions
Organism: an organism or community that the file does not name
3 reactions and 5 genes.
The model file names no subsystems; reactions are grouped by the subsystem or pathway that their identifiers have in BiGG, VMH, KEGG or MetaCyc, so a group may be only a fragment of its pathway.

1. UTP:alpha-D-glucose-1-phosphate uridylyltransferase, EC 2.7.7.9
   UTP + Glucose-1-phosphate => PPi + UDP-glucose  (cytosol)
   Genes: bin_48.peg.89

2. UDP-glucose:NAD+ 6-oxidoreductase, EC 1.1.1.22
   UDP-glucose + H2O + 2 NAD <=> UDPglucuronate + 2 NADH + 3 H+  (cytosol)
   Genes: bin_48.peg.1959 or bin_48.peg.2127

3. 2,5-dioxopentanoate:NADP+ 5-oxidoreductase, EC 1.2.1.26, 1.2.1.3
   H2O + NADP + 2,5-Dioxopentanoate => NADPH + 2-Oxoglutarate + 2 H+  (cytosol)
   Genes: bin_48.peg.751 or bin_48.peg.2963